One subsystem of KBase model GCF_000763535.1, a genome-scale metabolic model of Vibrio coralliilyticus: 15 reactions and 15 genes.
The model file names no subsystems; reactions are grouped by the subsystem or pathway that their identifiers have in BiGG, VMH, KEGG or MetaCyc, so a group may be only a fragment of its pathway.

- 2-Oxoglutarate + L-histidinol-phosphate <=> L-Glutamate + imidazole acetol-phosphate in the cytosol. 5-Amino-2-oxopentanoate:2-oxoglutarate aminotransferase (EC 2.6.1.9), encoded by JV59_RS04690.
- L-Glutamate + Formamide => H2O + N-Formimino-L-glutamate in the cytosol. N-Formimino-L-glutamate formiminohydrolase (EC 3.5.3.8), encoded by JV59_RS08355.
- ATP + PRPP => PPi + H+ + Phosphoribosyl-ATP in the cytosol. 1-(5-phospho-D-ribosyl)-ATP:diphosphate phospho-alpha-D-ribosyl-transferase (EC 2.4.2.17), encoded by JV59_RS04680.
- H2O + Phosphoribosyl-ATP => PPi + 2 H+ + Phosphoribosyl-AMP in the cytosol. Phosphoribosyl-ATP pyrophosphohydrolase (EC 3.6.1.31), encoded by JV59_RS04715.
- H2O + Phosphoribosyl-AMP <=> phosphoribosylformiminoaicar-phosphate in the cytosol. 1-(5-phospho-D-ribosyl)-AMP 1,6-hydrolase (EC 3.5.4.19), encoded by JV59_RS04715.
- H+ + phosphoribosylformiminoaicar-phosphate <=> phosphoribulosylformimino-AICAR-phosphate in the cytosol. N-(5'-Phospho-D-ribosylformimino)-5-amino-1- (5''-phospho-D-ribosyl)-4-imidazolecarboxamide ketol-isomerase (EC 5.3.1.16), encoded by JV59_RS04705.
- L-Glutamine + phosphoribulosylformimino-AICAR-phosphate => L-Glutamate + 2 H+ + D-erythro-imidazol-glycerol-phosphate + AICAR in the cytosol. Imidazole-glycerol-3-phosphate synthase (EC 2.4.2.-, 4.1.3.-, 4.3.2.10), encoded by JV59_RS04700 and JV59_RS04710.
- D-erythro-imidazol-glycerol-phosphate => H2O + imidazole acetol-phosphate in the cytosol. D-erythro-1-(Imidazol-4-yl)glycerol 3-phosphate hydro-lyase (EC 4.2.1.19), encoded by JV59_RS04695.
- H2O + L-histidinol-phosphate => Phosphate + L-Histidinol in the cytosol. L-Histidinol-phosphate phosphohydrolase (EC 3.1.3.15), encoded by JV59_RS04695.
- NAD + L-Histidinol <=> NADH + H+ + L-Histidinal in the cytosol. L-Histidinol:NAD+ oxidoreductase (EC 1.1.1.23), encoded by JV59_RS04685.
- H2O + NAD + L-Histidinal => NADH + 2 H+ + L-Histidine in the cytosol. L-Histidinal:NAD+ oxidoreductase (EC 1.1.1.23), encoded by JV59_RS04685.
- L-Histidine => NH3 + Urocanate in the cytosol. L-histidine ammonia-lyase (urocanate-forming) (EC 4.3.1.3), encoded by JV59_RS08365.
- H+ + 4-Imidazolone-5-propanoate <=> H2O + Urocanate in the cytosol. 4,5-Dihydro-4-oxo-5-imidazolepropanoate hydro-lyase (EC 4.2.1.49), encoded by JV59_RS08360.
- H2O + H+ + 4-Imidazolone-5-propanoate => N-Formimino-L-glutamate in the cytosol. 4-imidazolone-5-propanoate amidohydrolase (EC 3.5.2.7), encoded by JV59_RS08350.
- H2O + NAD + Imidazole acetaldehyde => NADH + 2 H+ + 4-Imidazoleacetate in the cytosol. Imidazole acetaldehyde:NAD+ oxidoreductase (EC 1.2.1.3), encoded by JV59_RS20560 and JV59_RS22035 and JV59_RS23705.

Subsystem: Histidine metabolism